Histidine metabolism in an organism or community that the file does not name
Subsystem of AA1 (Toepfer-Lab/C7-maize-syncom), a genome-scale metabolic model of an organism or community that the file does not name. It holds 17 reactions and 15 genes.
The model file names no subsystems; reactions are grouped by the subsystem or pathway that their identifiers have in BiGG, VMH, KEGG or MetaCyc, so a group may be only a fragment of its pathway.

1. Allantoate amidinohydrolase  reversible, EC 3.5.3.4
   Allantoate + H2O ⇌ (-)-Ureidoglycolate + Urea  (cytosol)

2. ASLP
   L-Aspartate + CO2 + Ammonium ⇌ N-Carbamoyl-L-aspartate + H2O + 2 H+  (cytosol)

3. Phosphoribosylpyrophosphate synthetase, EC 2.7.6.1
   ATP + Alpha-D-Ribose 5-phosphate ⇌ AMP + H+ + 5-Phospho-alpha-D-ribose 1-diphosphate  (cytosol)
   Genes: WP_025879147.1

4. ATP phosphoribosyltransferase, EC 2.4.2.17
   ATP + 5-Phospho-alpha-D-ribose 1-diphosphate → Diphosphate + 1-(5-Phosphoribosyl)-ATP  (cytosol)
   Genes: WP_079221702.1

5. Phosphoribosyl-ATP pyrophosphatase, EC 3.6.1.31
   H2O + 1-(5-Phosphoribosyl)-ATP → H+ + Diphosphate + 1-(5-Phosphoribosyl)-AMP  (cytosol)
   Genes: WP_079221709.1

6. Phosphoribosyl-AMP cyclohydrolase, EC 3.5.4.19
   H2O + 1-(5-Phosphoribosyl)-AMP → 1-(5-Phosphoribosyl)-5-[(5-phosphoribosylamino)methylideneamino]imidazole-4-carboxamide  (cytosol)
   Genes: WP_079221709.1

7. 1-(5-phosphoribosyl)-5-[(5-phosphoribosylamino)methylideneamino)imidazole-4-carboxamide isomerase, EC 5.3.1.16
   1-(5-Phosphoribosyl)-5-[(5-phosphoribosylamino)methylideneamino]imidazole-4-carboxamide ⇌ 5-[(5-phospho-1-deoxyribulos-1-ylamino)methylideneamino]-1-(5-phosphoribosyl)imidazole-4-carboxamide  (cytosol)
   Genes: WP_079221707.1

8. Imidazole-glycerol-3-phosphate synthase, EC 2.4.2.-, 4.1.3.-
   L-Glutamine + 5-[(5-phospho-1-deoxyribulos-1-ylamino)methylideneamino]-1-(5-phosphoribosyl)imidazole-4-carboxamide → 5-Amino-1-(5-Phospho-D-ribosyl)imidazole-4-carboxamide + D-erythro-1-(Imidazol-4-yl)glycerol 3-phosphate + L-Glutamate + H+  (cytosol)
   Genes: WP_079221706.1 and WP_079221708.1

9. Imidazoleglycerol-phosphate dehydratase, EC 4.2.1.19
   D-erythro-1-(Imidazol-4-yl)glycerol 3-phosphate → H2O + 3-(Imidazol-4-yl)-2-oxopropyl phosphate  (cytosol)
   Genes: WP_079221705.1

10. Histidinol-phosphate transaminase, EC 2.6.1.9
   L-Glutamate + 3-(Imidazol-4-yl)-2-oxopropyl phosphate → 2-Oxoglutarate + L-Histidinol phosphate  (cytosol)
   Genes: WP_079221704.1

11. Histidinol-phosphatase, EC 3.1.3.15
   H2O + L-Histidinol phosphate → L-Histidinol + Phosphate  (cytosol)
   Genes: WP_079221705.1

12. Histidinol dehydrogenase, EC 1.1.1.23
   H2O + L-Histidinol + 2 NAD+ → 3 H+ + L-Histidine + 2 NADH  (cytosol)
   Genes: WP_079221703.1

13. Histidase r, EC 4.3.1.3
   L-Histidine → Ammonium + Urocanate  (cytosol)
   Genes: WP_079222352.1 or WP_079224225.1

14. Urocanase, EC 4.2.1.49
   H2O + Urocanate → 4-Imidazolone-5-propanoate  (cytosol)
   Genes: WP_079222354.1

15. Imidazolonepropionase, EC 3.5.2.7
   4-Imidazolone-5-propanoate + H2O → N-Formimidoyl-L-glutamate  (cytosol)
   Genes: WP_079225281.1

16. N formimino L glutamate inimohydrolase
   N-Formimidoyl-L-glutamate + H2O → N-Formyl-L-glutamate + Ammonium  (cytosol)
   Genes: WP_079222351.1

17. N Formyl L glutamate amidohydrolase
   H2O + N-Formyl-L-glutamate → Formate + L-Glutamate  (cytosol)
   Genes: WP_079222353.1

Genes: WP_079221702.1, WP_079222351.1, WP_079222352.1, WP_079224225.1, WP_079221703.1, WP_079221705.1, WP_079221704.1, WP_079221706.1, WP_079221708.1, WP_079225281.1, WP_079222353.1, WP_079221709.1, WP_079221707.1, WP_025879147.1, WP_079222354.1